4E07 (sirno/niche_expansion_data): Valine, leucine and isoleucine degradation
Organism: an organism or community that the file does not name
7 reactions and 6 genes.
The model file names no subsystems; reactions are grouped by the subsystem or pathway that their identifiers have in BiGG, VMH, KEGG or MetaCyc, so a group may be only a fragment of its pathway.

reaction | equation | compartment | EC | gene rule | PMID
ECOAH12: 3-hydroxyacyl-CoA dehydratase (3-hydroxyisobutyryl-CoA) (mitochondria) | H2O + 2-Methylprop-2-enoyl-CoA -> (S)-3-Hydroxyisobutyryl-CoA | cytosol | 4.2.1.17 | - | -
ECOAH9ir: 2 Methylprop 2 enoyl CoA  2 Methylbut 2 enoyl CoA | H2O + Trans-2-Methylbut-2-enoyl-CoA <-> (S)-3-Hydroxy-2-methylbutyryl-CoA | cytosol | 4.2.1.17 | SEED_fig_1060_8_peg_1975 or SEED_fig_1060_8_peg_624 | -
HACD9: 3 hydroxyacyl CoA dehydrogenase  2 Methylacetoacetyl CoA | Nicotinamide adenine dinucleotide + (S)-3-Hydroxy-2-methylbutyryl-CoA <-> H+ + Nicotinamide adenine dinucleotide - reduced + 2-Methyl-3-acetoacetyl-CoA | cytosol | 1.1.1.35 | SEED_fig_1060_8_peg_943 | -
MACCOAT: 2-Methylacetyl-CoA thiolase | Coenzyme A + 2-Methyl-3-acetoacetyl-CoA -> Acetyl-CoA + Propanoyl-CoA | cytosol | 2.3.1.9 | SEED_fig_1060_8_peg_144 | -
OIVD1r: 2-oxoisovalerate dehydrogenase (acylating; 4-methyl-2-oxopentaoate) | 4-Methyl-2-oxopentanoate + Coenzyme A + Nicotinamide adenine dinucleotide -> CO2 + Nicotinamide adenine dinucleotide - reduced + Isovaleryl-CoA | cytosol | 1.2.1.25 | SEED_fig_1060_8_peg_1579 or (SEED_fig_1060_8_peg_1579 and SEED_fig_1060_8_peg_4506) | -
OIVD2: 2-oxoisovalerate dehydrogenase (acylating; 3-methyl-2-oxobutanoate) | 3-Methyl-2-oxobutanoate + Coenzyme A + Nicotinamide adenine dinucleotide -> CO2 + Nicotinamide adenine dinucleotide - reduced + Isobutyryl-CoA | cytosol | 1.2.1.25 | SEED_fig_1060_8_peg_1579 or (SEED_fig_1060_8_peg_1579 and SEED_fig_1060_8_peg_4506) | -
OIVD3: 2-oxoisovalerate dehydrogenase (acylating; 3-methyl-2-oxopentanoate) | (S)-3-Methyl-2-oxopentanoate + Coenzyme A + Nicotinamide adenine dinucleotide -> CO2 + Nicotinamide adenine dinucleotide - reduced + 2-Methylbutanoyl-CoA | cytosol | 1.2.1.25 | SEED_fig_1060_8_peg_1579 or (SEED_fig_1060_8_peg_1579 and SEED_fig_1060_8_peg_4506) | -